Pathway: Biosynthesis of cofactors - Brucella suis bv. 2 Bs364CITA (part 1 of 2)
KEGG pathway bsuc01240
Organism: Brucella suis bv. 2 Bs364CITA (Prokaryotes > Bacteria > Alphaproteobacteria > Brucella)
Projected from a reference pathway through KEGG orthologs, so not all of it need apply to this organism.
Class: Pathway map

## Tetrahydrofolate biosynthesis, GTP => THF (module M00126, complete in this genome)
(1) GTP => Formamidopyrimidine nucleoside triphosphate. GTP + H2O <=> Formamidopyrimidine nucleoside triphosphate (R00428, EC 3.5.4.16). Catalysed by GTP cyclohydrolase IA: folE (BSSP2_I1095).
(2) Formamidopyrimidine nucleoside triphosphate => 2,5-Diaminopyrimidine nucleoside triphosphate. Formamidopyrimidine nucleoside triphosphate + H2O <=> 2,5-Diaminopyrimidine nucleoside triphosphate + Formate (R05046, EC 3.5.4.16). Catalysed by GTP cyclohydrolase IA: folE.
(3) 2,5-Diaminopyrimidine nucleoside triphosphate <=> 2,5-Diamino-6-(5'-triphosphoryl-3',4'-trihydroxy-2'-oxopentyl)-amino-4-oxopyrimidine (R05048, EC 3.5.4.16). Catalysed by GTP cyclohydrolase IA: folE.
(4) 2,5-Diamino-6-(5'-triphosphoryl-3',4'-trihydroxy-2'-oxopentyl)-amino-4-oxopyrimidine => 7,8-Dihydroneopterin 3'-triphosphate. 7,8-Dihydroneopterin 3'-triphosphate + H2O <=> 2,5-Diamino-6-(5'-triphosphoryl-3',4'-trihydroxy-2'-oxopentyl)-amino-4-oxopyrimidine (R04639, EC 3.5.4.16). Catalysed by GTP cyclohydrolase IA: folE.
(5) 7,8-Dihydroneopterin 3'-triphosphate => Dihydroneopterin phosphate. Reaction R04638. No gene is listed for this step.
(6) Dihydroneopterin phosphate => 7,8-Dihydroneopterin. Reaction R04621. No gene is listed for this step.
  Alternative to steps 5-6: 7,8-Dihydroneopterin 3'-triphosphate => 7,8-Dihydroneopterin. 7,8-Dihydroneopterin 3'-triphosphate + 3 H2O <=> 7,8-Dihydroneopterin + 3 Orthophosphate (R04620, EC 3.1.3.1). Catalysed by alkaline phosphatase: BSSP2_I1220.
(7) 7,8-Dihydroneopterin => 6-(Hydroxymethyl)-7,8-dihydropterin. 7,8-Dihydroneopterin <=> Glycolaldehyde + 6-(Hydroxymethyl)-7,8-dihydropterin (R03504, EC 4.1.2.25). Catalysed by 7,8-dihydroneopterin aldolase/epimerase/oxygenase: folB (BSSP2_I1046).
(8) 6-(Hydroxymethyl)-7,8-dihydropterin => 6-Hydroxymethyl-7,8-dihydropterin diphosphate. ATP + 6-(Hydroxymethyl)-7,8-dihydropterin <=> AMP + 6-Hydroxymethyl-7,8-dihydropterin diphosphate (R03503, EC 2.7.6.3). Catalysed by 2-amino-4-hydroxy-6-hydroxymethyldihydropteridine diphosphokinase: BSSP2_I1047.
(9) From the product of step 7: 6-(Hydroxymethyl)-7,8-dihydropterin => Dihydropteroate. 6-(Hydroxymethyl)-7,8-dihydropterin + 4-Aminobenzoate <=> Dihydropteroate + H2O (R03066, EC 2.5.1.15). Catalysed by dihydropteroate synthase: BSSP2_I1045.
(10) From the product of step 8: 6-Hydroxymethyl-7,8-dihydropterin diphosphate => Dihydropteroate. 6-Hydroxymethyl-7,8-dihydropterin diphosphate + 4-Aminobenzoate <=> Diphosphate + Dihydropteroate (R03067, EC 2.5.1.15). Catalysed by dihydropteroate synthase: BSSP2_I1045.
(11) Dihydropteroate => Dihydrofolate. ATP + Dihydropteroate + L-Glutamate <=> ADP + Orthophosphate + Dihydrofolate (R02237, EC 6.3.2.12, 6.3.2.17). Catalysed by dihydrofolate synthase / folylpolyglutamate synthase: BSSP2_I1909.
(12) Dihydrofolate <=> Tetrahydrofolate. Tetrahydrofolate + NAD+ <=> Dihydrofolate + NADH + H+ (R00936, EC 1.5.1.3). Catalysed by dihydrofolate reductase: BSSP2_I1418. Alternatively: Tetrahydrofolate + NADP+ <=> Dihydrofolate + NADPH + H+ (R00939, EC 1.5.1.3). Catalysed by dihydrofolate reductase: BSSP2_I1418.

## Pyrimidine ribonucleotide biosynthesis, UMP => UDP/UTP,CDP/CTP (module M00052, complete in this genome)
(1) UMP <=> UDP. ATP + UMP <=> ADP + UDP (R00158, EC 2.7.4.22). Catalysed by uridylate kinase: BSSP2_I1178.
(2) UDP <=> UTP. ATP + UDP <=> ADP + UTP (R00156, EC 2.7.4.6). Catalysed by nucleoside-diphosphate kinase: ndk (BSSP2_I0702).
(3) UTP => CTP. ATP + UTP + Ammonia <=> ADP + Orthophosphate + CTP (R00571, EC 6.3.4.2). Catalysed by CTP synthase: pyrG (BSSP2_I1154). Alternatively: ATP + UTP + L-Glutamine + H2O <=> ADP + Orthophosphate + CTP + L-Glutamate (R00573, EC 6.3.4.2). Catalysed by CTP synthase: pyrG.
(4) CTP <=> CDP. ATP + CDP <=> ADP + CTP (R00570, EC 2.7.4.6). Catalysed by nucleoside-diphosphate kinase: ndk.

## Coenzyme A biosynthesis, pantothenate => CoA (module M00120, complete in this genome)
(1) Pantothenate => D-4'-Phosphopantothenate. ATP + Pantothenate <=> ADP + D-4'-Phosphopantothenate (R03018, EC 2.7.1.33). Catalysed by type I pantothenate kinase: BSSP2_I1891.
(2) D-4'-Phosphopantothenate => (R)-4'-Phosphopantothenoyl-L-cysteine. CTP + D-4'-Phosphopantothenate + L-Cysteine <=> CMP + Diphosphate + (R)-4'-Phosphopantothenoyl-L-cysteine (R04231, EC 6.3.2.5). Catalysed by phosphopantothenoylcysteine decarboxylase / phosphopantothenate---cysteine ligase: coaBC (BSSP2_II1027).
(3) (R)-4'-Phosphopantothenoyl-L-cysteine => Pantetheine 4'-phosphate. (R)-4'-Phosphopantothenoyl-L-cysteine <=> Pantetheine 4'-phosphate + CO2 (R03269, EC 4.1.1.36). Catalysed by phosphopantothenoylcysteine decarboxylase / phosphopantothenate---cysteine ligase: coaBC.
(4) Pantetheine 4'-phosphate => Dephospho-CoA. ATP + Pantetheine 4'-phosphate <=> Diphosphate + Dephospho-CoA (R03035, EC 2.7.7.3). Catalysed by pantetheine-phosphate adenylyltransferase: coaD (BSSP2_I1116).
(5) Dephospho-CoA => CoA. ATP + Dephospho-CoA <=> ADP + CoA (R00130, EC 2.7.1.24). Catalysed by dephospho-CoA kinase: BSSP2_I1873.

## Biotin biosynthesis, pimeloyl-ACP/CoA => biotin (module M00123, complete in this genome)
(1) Pimeloyl-[acyl-carrier protein] => 8-Amino-7-oxononanoate. Pimeloyl-[acyl-carrier protein] + L-Alanine <=> 8-Amino-7-oxononanoate + Acyl-carrier protein + CO2 (R10124, EC 2.3.1.47). Catalysed by 8-amino-7-oxononanoate synthase: BSSP2_II0456.
(2) New starting compound: Pimeloyl-CoA => 8-Amino-7-oxononanoate. Pimeloyl-CoA + L-Alanine <=> 8-Amino-7-oxononanoate + CoA + CO2 (R03210, EC 2.3.1.47). Catalysed by 8-amino-7-oxononanoate synthase: BSSP2_II0456.
(3) 8-Amino-7-oxononanoate => 7,8-Diaminononanoate. S-Adenosyl-L-methionine + 8-Amino-7-oxononanoate <=> S-Adenosyl-4-methylthio-2-oxobutanoate + 7,8-Diaminononanoate (R03231, EC 2.6.1.62). Catalysed by adenosylmethionine---8-amino-7-oxononanoate aminotransferase: bioA (BSSP2_II0454).
(4) 7,8-Diaminononanoate => Dethiobiotin. ATP + 7,8-Diaminononanoate + CO2 <=> ADP + Orthophosphate + Dethiobiotin (R03182, EC 6.3.3.3). Catalysed by dethiobiotin synthetase: bioD (BSSP2_II0455).
(5) Dethiobiotin => Biotin. Dethiobiotin + Sulfur donor + 2 S-Adenosyl-L-methionine + 2 e- + 2 H+ <=> Biotin + 2 L-Methionine + 2 5'-Deoxyadenosine (R01078, EC 2.8.1.6). Catalysed by biotin synthase: BSSP2_II0457.

## Molybdenum cofactor biosynthesis, GTP => molybdenum cofactor (module M00880, complete in this genome)
(1) GTP => (8S)-3',8-Cyclo-7,8-dihydroguanosine 5'-triphosphate. GTP + S-Adenosyl-L-methionine + Reduced acceptor <=> (8S)-3',8-Cyclo-7,8-dihydroguanosine 5'-triphosphate + 5'-Deoxyadenosine + L-Methionine + Acceptor (R09394, EC 4.1.99.22). Catalysed by GTP 3',8-cyclase: moaA (BSSP2_I0972).
(2) (8S)-3',8-Cyclo-7,8-dihydroguanosine 5'-triphosphate => Precursor Z. (8S)-3',8-Cyclo-7,8-dihydroguanosine 5'-triphosphate + H2O <=> Precursor Z + Diphosphate (R11372, EC 4.6.1.17). Catalysed by cyclic pyranopterin monophosphate synthase: moaC (BSSP2_I1161).
(3) Precursor Z => Molybdopterin. Precursor Z + 2 Thiocarboxy-[sulfur-carrier protein] <=> Molybdopterin + 2 Sulfur-carrier protein (R09395, EC 2.8.1.12). Catalysed by molybdopterin synthase catalytic subunit: BSSP2_I0704.
(4) Molybdopterin => Adenylated molybdopterin. ATP + Molybdopterin <=> Diphosphate + Adenylated molybdopterin (R09726, EC 2.7.7.75). Catalysed by molybdopterin adenylyltransferase: BSSP2_II0459.
(5) Adenylated molybdopterin => Molybdoenzyme molybdenum cofactor. Adenylated molybdopterin + Molybdate <=> Molybdoenzyme molybdenum cofactor + AMP + H2O (R09735, EC 2.10.1.1). Catalysed by molybdopterin molybdotransferase: BSSP2_I1162.

## Adenine ribonucleotide biosynthesis, IMP => ADP,ATP (module M00049, complete in this genome)
(1) IMP => N6-(1,2-Dicarboxyethyl)-AMP. GTP + IMP + L-Aspartate <=> GDP + Orthophosphate + N6-(1,2-Dicarboxyethyl)-AMP (R01135, EC 6.3.4.4). Catalysed by adenylosuccinate synthase: BSSP2_II1130.
(2) N6-(1,2-Dicarboxyethyl)-AMP => AMP. N6-(1,2-Dicarboxyethyl)-AMP <=> Fumarate + AMP (R01083, EC 4.3.2.2). Catalysed by adenylosuccinate lyase: purB (BSSP2_I0857).
(3) AMP => ADP. ATP + AMP <=> 2 ADP (R00127, EC 2.7.4.3). Catalysed by adenylate kinase: BSSP2_I1234.
(4) ADP => ATP. ATP + NDP <=> ADP + Nucleoside triphosphate (R00331, EC 2.7.4.6). Catalysed by nucleoside-diphosphate kinase: ndk.

## Lipoic acid biosynthesis, plants and bacteria, octanoyl-ACP => dihydrolipoyl-E2/H (module M00881, complete in this genome)
(1) Octanoyl-[acp] => [Lipoyl-carrier protein E2]-N6-octanoyl-L-lysine. Octanoyl-[acp] + Lipoyl-carrier protein E2 <=> [Lipoyl-carrier protein E2]-N6-octanoyl-L-lysine + Acyl-carrier protein (R12427, EC 2.3.1.181). Catalysed by lipoyl(octanoyl) transferase: lipB (BSSP2_II0553).
(2) [Lipoyl-carrier protein E2]-N6-octanoyl-L-lysine => Enzyme N6-(dihydrolipoyl)lysine. [Lipoyl-carrier protein E2]-N6-octanoyl-L-lysine + [Fe-S] cluster scaffold protein carrying a [4Fe-4S]2+ cluster + 2 S-Adenosyl-L-methionine + 2 Reduced [2Fe-2S] ferredoxin + 8 H+ <=> Enzyme N6-(dihydrolipoyl)lysine + [Fe-S] cluster scaffold protein + 2 Hydrogen sulfide + 4 Fe2+ + 2 L-Methionine + 2 5'-Deoxyadenosine + 2 Oxidized [2Fe-2S] ferredoxin (R12423, EC 2.8.1.8). Catalysed by lipoyl synthase: BSSP2_I1144.
(3) From the substrate of step 1: Octanoyl-[acp] => [Glycine cleavage system H]-N6-octanoyl-L-lysine. Octanoyl-[acp] + Glycine cleavage system H <=> [Glycine cleavage system H]-N6-octanoyl-L-lysine + Acyl-carrier protein (R12428, EC 2.3.1.181). Catalysed by lipoyl(octanoyl) transferase: lipB.
(4) [Glycine cleavage system H]-N6-octanoyl-L-lysine => Dihydrolipoylprotein. [Glycine cleavage system H]-N6-octanoyl-L-lysine + [Fe-S] cluster scaffold protein carrying a [4Fe-4S]2+ cluster + 2 S-Adenosyl-L-methionine + 2 Reduced [2Fe-2S] ferredoxin + 8 H+ <=> Dihydrolipoylprotein + [Fe-S] cluster scaffold protein + 2 Hydrogen sulfide + 4 Fe2+ + 2 L-Methionine + 2 5'-Deoxyadenosine + 2 Oxidized [2Fe-2S] ferredoxin (R12424, EC 2.8.1.8). Catalysed by lipoyl synthase: BSSP2_I1144.

## Glutathione biosynthesis, glutamate => glutathione (module M00118, complete in this genome)
(1) L-Glutamate => gamma-L-Glutamyl-L-cysteine. ATP + L-Glutamate + L-Cysteine <=> ADP + Orthophosphate + gamma-L-Glutamyl-L-cysteine (R00894, EC 6.3.2.2). Catalysed by glutamate---cysteine ligase: BSSP2_II0712.
(2) gamma-L-Glutamyl-L-cysteine => Glutathione. ATP + gamma-L-Glutamyl-L-cysteine + Glycine <=> ADP + Orthophosphate + Glutathione (R00497, EC 6.3.2.3). Catalysed by glutathione synthase: gshB (BSSP2_I1935).

## Cobalamin biosynthesis, anaerobic, uroporphyrinogen III => sirohydrochlorin => cobyrinate a,c-diamide (module M00924, partly present)
(1) Uroporphyrinogen III => Precorrin 2. 2 S-Adenosyl-L-methionine + Uroporphyrinogen III <=> 2 S-Adenosyl-L-homocysteine + Precorrin 2 (R03194, EC 2.1.1.107). Catalysed by uroporphyrin-III C-methyltransferase / precorrin-2 dehydrogenase / sirohydrochlorin ferrochelatase: cysG (BSSP2_I0178); uroporphyrin-III C-methyltransferase: BSSP2_I1323.
(2) Precorrin 2 => Sirohydrochlorin. Precorrin 2 + NAD+ <=> Sirohydrochlorin + NADH + H+ (R03947, EC 1.3.1.76). Catalysed by uroporphyrin-III C-methyltransferase / precorrin-2 dehydrogenase / sirohydrochlorin ferrochelatase: cysG.
(3) Sirohydrochlorin => Cobalt-sirohydrochlorin. Reaction R05807. No gene is listed for this step.
(4) Cobalt-sirohydrochlorin => Cobalt-factor III. Cobalt-sirohydrochlorin + S-Adenosyl-L-methionine <=> Cobalt-factor III + S-Adenosyl-L-homocysteine (R05808, EC 2.1.1.151). Catalysed by precorrin-2/cobalt-factor-2 C20-methyltransferase: BSSP2_I1314.
(5) Cobalt-factor III => Cobalt-precorrin 4. S-Adenosyl-L-methionine + Cobalt-factor III + Reduced acceptor <=> S-Adenosyl-L-homocysteine + Cobalt-precorrin 4 + Acceptor (R11580, EC 2.1.1.272). Catalysed by precorrin-3B C17-methyltransferase / cobalt-factor III methyltransferase: cobE (BSSP2_I1327); cobalt-precorrin 5A hydrolase / cobalt-factor III methyltransferase / precorrin-3B C17-methyltransferase: cobJ (BSSP2_I1315).
(6) Cobalt-precorrin 4 => Cobalt-precorrin 5A. Cobalt-precorrin 4 + S-Adenosyl-L-methionine <=> Cobalt-precorrin 5A + S-Adenosyl-L-homocysteine (R05810, EC 2.1.1.271). Catalysed by precorrin-4/cobalt-precorrin-4 C11-methyltransferase: cobM (BSSP2_I1326).
(7) Cobalt-precorrin 5A => Cobalt-precorrin 5B. Cobalt-precorrin 5A + H2O <=> Cobalt-precorrin 5B + Acetaldehyde (R07772, EC 3.7.1.12). Catalysed by cobalt-precorrin 5A hydrolase / cobalt-factor III methyltransferase / precorrin-3B C17-methyltransferase: cobJ.
(8) Cobalt-precorrin 5B => Cobalt-precorrin 6. Cobalt-precorrin 5B + S-Adenosyl-L-methionine <=> Cobalt-precorrin 6 + S-Adenosyl-L-homocysteine (R07773, EC 2.1.1.195). Catalysed by cobalt-precorrin-5B (C1)-methyltransferase: BSSP2_I1324.
(9) Cobalt-precorrin 6 => Cobalt-dihydro-precorrin 6. Cobalt-precorrin 6 + NADH + H+ <=> Cobalt-dihydro-precorrin 6 + NAD+ (R05812, EC 1.3.1.106). Catalysed by precorrin-6A/cobalt-precorrin-6A reductase: BSSP2_I1325.
(10) Cobalt-dihydro-precorrin 6 => Cobalt-precorrin 7. Cobalt-dihydro-precorrin 6 + S-Adenosyl-L-methionine <=> Cobalt-precorrin 7 + S-Adenosyl-L-homocysteine + CO2 (R07774, EC 2.1.1.196). Catalysed by precorrin-6B C5,15-methyltransferase / cobalt-precorrin-6B C5,C15-methyltransferase: cbiE (BSSP2_I1311).
(11) Cobalt-precorrin 7 => Cobalt-precorrin 8. Cobalt-precorrin 7 + S-Adenosyl-L-methionine <=> Cobalt-precorrin 8 + S-Adenosyl-L-homocysteine (R07775, EC 2.1.1.289). Catalysed by precorrin-6B C5,15-methyltransferase / cobalt-precorrin-6B C5,C15-methyltransferase: cbiE.
(12) Cobalt-precorrin 8 <=> Cobyrinate (R05814, EC 5.4.99.60). Catalysed by precorrin-8X/cobalt-precorrin-8 methylmutase: cobH (BSSP2_I1313).
(13) Cobyrinate => Cob(II)yrinate a,c diamide. Cobyrinate + 2 L-Glutamine + 2 ATP + 2 H2O <=> Cob(II)yrinate a,c diamide + 2 L-Glutamate + 2 ADP + 2 Orthophosphate (R05815, EC 6.3.5.11). Catalysed by cobyrinic acid a,c-diamide synthase: cobB (BSSP2_I1322).

## Heme biosynthesis, plants and bacteria, glutamate => heme (module M00121, partly present)
(1) L-Glutamate => L-Glutamyl-tRNA(Glu). tRNA(Glu) + L-Glutamate + ATP <=> L-Glutamyl-tRNA(Glu) + Diphosphate + AMP (R05578, EC 6.1.1.17). Catalysed by glutamyl-tRNA synthetase: gltX (BSSP2_I1030), gltX-2 (BSSP2_I1166).
(2) L-Glutamyl-tRNA(Glu) => (S)-4-Amino-5-oxopentanoate. Reaction R04109. No gene is listed for this step.
(3) (S)-4-Amino-5-oxopentanoate => 5-Aminolevulinate. 5-Aminolevulinate <=> (S)-4-Amino-5-oxopentanoate (R02272, EC 5.4.3.8). Catalysed by glutamate-1-semialdehyde 2,1-aminomutase: hemL (BSSP2_II0395), BSSP2_II1075.
(4) 5-Aminolevulinate => Porphobilinogen. 2 5-Aminolevulinate <=> Porphobilinogen + 2 H2O (R00036, EC 4.2.1.24). Catalysed by porphobilinogen synthase: BSSP2_I0766.
(5) Porphobilinogen => Hydroxymethylbilane. 4 Porphobilinogen + H2O <=> Hydroxymethylbilane + 4 Ammonia (R00084, EC 2.5.1.61). Catalysed by hydroxymethylbilane synthase: hemC (BSSP2_I1692).
(6) Hydroxymethylbilane => Uroporphyrinogen III. Hydroxymethylbilane <=> Uroporphyrinogen III + H2O (R03165, EC 4.2.1.75). Catalysed by uroporphyrinogen-III synthase: BSSP2_I1691.
(7) Uroporphyrinogen III => Coproporphyrinogen III. Uroporphyrinogen III <=> Coproporphyrinogen III + 4 CO2 (R03197, EC 4.1.1.37). Catalysed by uroporphyrinogen decarboxylase: BSSP2_I1869.
(8) Coproporphyrinogen III => Protoporphyrinogen IX. Coproporphyrinogen III + Oxygen <=> Protoporphyrinogen IX + 2 CO2 + 2 H2O (R03220, EC 1.3.3.3). Catalysed by coproporphyrinogen III oxidase: BSSP2_I1573. Alternatively: Coproporphyrinogen III + 2 S-Adenosyl-L-methionine <=> Protoporphyrinogen IX + 2 CO2 + 2 L-Methionine + 2 5'-Deoxyadenosine (R06895, EC 1.3.98.3). Catalysed by oxygen-independent coproporphyrinogen III oxidase: hemN-1 (BSSP2_I0665), hemN (BSSP2_II1400).
(9) Protoporphyrinogen IX => Protoporphyrin. Protoporphyrinogen IX + 3 Acceptor <=> Protoporphyrin + 3 Reduced acceptor (R12605, EC 1.3.99.-). Catalysed by protoporphyrinogen IX oxidase: BSSP2_I1868.
(10) Protoporphyrin => Heme. Protoporphyrin + Fe2+ <=> Heme + 2 H+ (R00310, EC 4.98.1.1). Catalysed by protoporphyrin/coproporphyrin ferrochelatase: BSSP2_II0044.

## Cobalamin biosynthesis, aerobic, uroporphyrinogen III => precorrin 2 => cobyrinate a,c-diamide (module M00925, partly present)
(1) Uroporphyrinogen III => Precorrin 2. Reaction R03194 (cysG, BSSP2_I1323), as in step 1 of module M00924.
(2) Precorrin 2 => Precorrin 3A. S-Adenosyl-L-methionine + Precorrin 2 <=> S-Adenosyl-L-homocysteine + Precorrin 3A + H+ (R03948, EC 2.1.1.130). Catalysed by precorrin-2/cobalt-factor-2 C20-methyltransferase: BSSP2_I1314.
(3) Precorrin 3A => Precorrin 3B. Precorrin 3A + Oxygen + NADH + H+ <=> Precorrin 3B + NAD+ + H2O (R05217, EC 1.14.13.83). Catalysed by precorrin-3B synthase: cobG (BSSP2_I1312).
(4) Precorrin 3B => Precorrin 4. S-Adenosyl-L-methionine + Precorrin 3B <=> S-Adenosyl-L-homocysteine + Precorrin 4 (R05180, EC 2.1.1.131). Catalysed by precorrin-3B C17-methyltransferase / cobalt-factor III methyltransferase: cobE; cobalt-precorrin 5A hydrolase / cobalt-factor III methyltransferase / precorrin-3B C17-methyltransferase: cobJ.
(5) Precorrin 4 => Precorrin 5. S-Adenosyl-L-methionine + Precorrin 4 <=> S-Adenosyl-L-homocysteine + Precorrin 5 (R05181, EC 2.1.1.133). Catalysed by precorrin-4/cobalt-precorrin-4 C11-methyltransferase: cobM.
(6) Precorrin 5 => Precorrin 6X. Reaction R05219. No gene is listed for this step.
(7) Precorrin 6X => Precorrin 6Y. Precorrin 6Y + NADP+ <=> Precorrin 6X + NADPH + H+ (R05150, EC 1.3.1.54). Catalysed by precorrin-6A/cobalt-precorrin-6A reductase: BSSP2_I1325.
(8) Precorrin 6Y => Precorrin 8X. 2 S-Adenosyl-L-methionine + Precorrin 6Y <=> 2 S-Adenosyl-L-homocysteine + Precorrin 8X + CO2 (R05149, EC 2.1.1.132). Catalysed by precorrin-6B C5,15-methyltransferase / cobalt-precorrin-6B C5,C15-methyltransferase: cbiE.
(9) Precorrin 8X <=> Hydrogenobyrinate (R05177, EC 5.4.99.61). Catalysed by precorrin-8X/cobalt-precorrin-8 methylmutase: cobH.
(10) Hydrogenobyrinate => Hydrogenobyrinate a,c diamide. Hydrogenobyrinate + 2 L-Glutamine + 2 ATP + 2 H2O <=> Hydrogenobyrinate a,c diamide + 2 Orthophosphate + 2 L-Glutamate + 2 ADP (R05224, EC 6.3.5.9). Catalysed by cobyrinic acid a,c-diamide synthase: cobB.
(11) Hydrogenobyrinate a,c diamide => Cob(II)yrinate a,c diamide. Hydrogenobyrinate a,c diamide + Cobalt ion + ATP + H2O <=> Cob(II)yrinate a,c diamide + Orthophosphate + ADP + H+ (R05227, EC 6.6.1.2). Catalysed by cobaltochelatase CobN: BSSP2_I1332; cobaltochelatase CobS: cobS (BSSP2_I1827); cobaltochelatase CobT: cobT (BSSP2_I1826).

## Cobalamin biosynthesis, cobyrinate a,c-diamide => cobalamin (module M00122, partly present)
(1) Cob(II)yrinate a,c diamide => Adenosyl cobyrinate a,c diamide. 2 ATP + 2 Cob(II)yrinate a,c diamide + [Reduced NADPH---hemoprotein reductase] <=> 2 Triphosphate + 2 Adenosyl cobyrinate a,c diamide + [Oxidized NADPH---hemoprotein reductase] (R12184, EC 2.5.1.17). Catalysed by cob(I)alamin adenosyltransferase: BSSP2_I1781; cob(I)alamin adenosyltransferase: BSSP2_I1331.
(2) Adenosyl cobyrinate a,c diamide => Adenosyl cobyrinate hexaamide. Adenosyl cobyrinate a,c diamide + 4 L-Glutamine + 4 ATP + 4 H2O <=> Adenosyl cobyrinate hexaamide + 4 L-Glutamate + 4 Orthophosphate + 4 ADP (R05225, EC 6.3.5.10). Catalysed by adenosylcobyric acid synthase: cobQ (BSSP2_I1337).
(3) Adenosyl cobyrinate hexaamide => Adenosyl cobinamide. ATP + Adenosyl cobyrinate hexaamide + (R)-1-Aminopropan-2-ol <=> ADP + Orthophosphate + Adenosyl cobinamide (R07302, EC 6.3.1.10). Catalysed by cobalamin biosynthesis protein CobC: cobC (BSSP2_I1321); adenosylcobinamide-phosphate synthase: BSSP2_I1320.
(4) Adenosyl cobinamide => Adenosyl cobinamide phosphate. Adenosyl cobinamide + ATP <=> Adenosyl cobinamide phosphate + ADP (R05221, EC 2.7.1.156). Catalysed by adenosylcobinamide kinase / adenosylcobinamide-phosphate guanylyltransferase: BSSP2_I1334. Alternatively: Adenosyl cobinamide + GTP <=> Adenosyl cobinamide phosphate + GDP (R06558, EC 2.7.1.156). Catalysed by adenosylcobinamide kinase / adenosylcobinamide-phosphate guanylyltransferase: BSSP2_I1334.
  Alternative to steps 3-4: Adenosyl cobyrinate hexaamide => Adenosyl cobinamide phosphate. Adenosyl cobyrinate hexaamide + D-1-Aminopropan-2-ol O-phosphate + ATP <=> Adenosyl cobinamide phosphate + ADP + Orthophosphate (R06529, EC 6.3.1.10). Catalysed by cobalamin biosynthesis protein CobC: cobC; adenosylcobinamide-phosphate synthase: BSSP2_I1320.
(5) Adenosyl cobinamide phosphate => Adenosine-GDP-cobinamide. Adenosyl cobinamide phosphate + GTP <=> Adenosine-GDP-cobinamide + Diphosphate (R05222, EC 2.7.7.62). Catalysed by adenosylcobinamide kinase / adenosylcobinamide-phosphate guanylyltransferase: BSSP2_I1334.
(6) New starting compound: Dimethylbenzimidazole => N1-(5-Phospho-alpha-D-ribosyl)-5,6-dimethylbenzimidazole. Nicotinate D-ribonucleotide + Dimethylbenzimidazole <=> Nicotinate + N1-(5-Phospho-alpha-D-ribosyl)-5,6-dimethylbenzimidazole + H+ (R04148, EC 2.4.2.21). Catalysed by nicotinate-nucleotide--dimethylbenzimidazole phosphoribosyltransferase: cobU (BSSP2_I0876).
(7) N1-(5-Phospho-alpha-D-ribosyl)-5,6-dimethylbenzimidazole => alpha-Ribazole. Reaction R04594. No gene is listed for this step.
(8) Adenosine-GDP-cobinamide + alpha-Ribazole => Cobamide coenzyme. Cobamide coenzyme + GMP <=> Adenosine-GDP-cobinamide + alpha-Ribazole (R05223, EC 2.7.8.26). Catalysed by adenosylcobinamide-GDP ribazoletransferase: BSSP2_I0875.

## Riboflavin biosynthesis, plants and bacteria, GTP => riboflavin/FMN/FAD (module M00125, partly present)
(1) GTP => 2,5-Diamino-6-(5-phospho-D-ribosylamino)pyrimidin-4(3H)-one. GTP + 4 H2O <=> Formate + 2,5-Diamino-6-(5-phospho-D-ribosylamino)pyrimidin-4(3H)-one + 2 Orthophosphate (R00425, EC 3.5.4.25). Catalysed by 3,4-dihydroxy 2-butanone 4-phosphate synthase / GTP cyclohydrolase II: ribB (BSSP2_I0444).
(2) 2,5-Diamino-6-(5-phospho-D-ribosylamino)pyrimidin-4(3H)-one => 5-Amino-6-(5'-phosphoribosylamino)uracil. 2,5-Diamino-6-(5-phospho-D-ribosylamino)pyrimidin-4(3H)-one + H2O <=> 5-Amino-6-(5'-phosphoribosylamino)uracil + Ammonia (R03459, EC 3.5.4.26). Catalysed by diaminohydroxyphosphoribosylaminopyrimidine deaminase / 5-amino-6-(5-phosphoribosylamino)uracil reductase: ribD (BSSP2_I0774).
(3) 5-Amino-6-(5'-phosphoribosylamino)uracil => 5-Amino-6-(5'-phospho-D-ribitylamino)uracil. 5-Amino-6-(5'-phospho-D-ribitylamino)uracil + NADP+ <=> 5-Amino-6-(5'-phosphoribosylamino)uracil + NADPH + H+ (R03458, EC 1.1.1.193). Catalysed by diaminohydroxyphosphoribosylaminopyrimidine deaminase / 5-amino-6-(5-phosphoribosylamino)uracil reductase: ribD.
(4) 5-Amino-6-(5'-phospho-D-ribitylamino)uracil => 5-Amino-6-(1-D-ribitylamino)uracil. Reaction R07280. No gene is listed for this step.
